Pathway: Degradation of aromatic compounds - Rhodococcus sp. JVH1
KEGG pathway rhoj01220
Organism: Rhodococcus sp. JVH1 (Prokaryotes > Bacteria > Actinomycetota > Rhodococcus)
Derived from the reference map by orthology, which does not show that the pathway is active here.
Only part of this genome's gene assignments is listed here.
Class: Pathway map

Microorganisms are known to be capable of degrading diverse chemical substances including man-made chemicals in the environment that are mostly aromatic compounds. This diagram illustrates combination patterns of reaction modules for biodegradation of aromatic compounds, consisting of three main types of ring dihydroxylation modules, followed by meta- or ortho-cleavage modules, together with an optional preprocessing module for converting methyl group to carboxyl group on the aromatic ring.

Benzoate degradation, benzoate => catechol / methylbenzoate => methylcatechol (module M00551, complete in this genome)
Step 1: Benzoate => (1R,6S)-1,6-Dihydroxycyclohexa-2,4-diene-1-carboxylate. Benzoate + NADH + H+ + Oxygen <=> (1R,6S)-1,6-Dihydroxycyclohexa-2,4-diene-1-carboxylate + NAD+ (R05621, EC 1.14.12.10). Catalysed by benzoate/toluate 1,2-dioxygenase subunit alpha: benA (JVH1_25360); benzoate/toluate 1,2-dioxygenase subunit beta: benB (JVH1_25355); benzoate/toluate 1,2-dioxygenase reductase component: benC (JVH1_25350), isoF (JVH1_41510).
Step 2: (1R,6S)-1,6-Dihydroxycyclohexa-2,4-diene-1-carboxylate => Catechol. (1R,6S)-1,6-Dihydroxycyclohexa-2,4-diene-1-carboxylate + NAD+ <=> Catechol + NADH + CO2 + H+ (R00813, EC 1.3.1.25). Catalysed by dihydroxycyclohexadiene carboxylate dehydrogenase: JVH1_25345.
Step 3: New starting compound: Toluate => cis-1,2-Dihydroxy-4-methylcyclohexa-3,5-diene-1-carboxylate. Toluate + Oxygen + NADH + H+ <=> cis-1,2-Dihydroxy-4-methylcyclohexa-3,5-diene-1-carboxylate + NAD+ (R05290, EC 1.14.12.-). Catalysed by benzoate/toluate 1,2-dioxygenase subunit alpha: benA; benzoate/toluate 1,2-dioxygenase subunit beta: benB; benzoate/toluate 1,2-dioxygenase reductase component: benC, isoF.
Step 4: cis-1,2-Dihydroxy-4-methylcyclohexa-3,5-diene-1-carboxylate => 4-Methylcatechol. cis-1,2-Dihydroxy-4-methylcyclohexa-3,5-diene-1-carboxylate + NAD+ <=> 4-Methylcatechol + CO2 + NADH + H+ (R05292, EC 1.3.1.67). Catalysed by dihydroxycyclohexadiene carboxylate dehydrogenase: JVH1_25345.
Step 5: New starting compound: o-Toluate => 1,2-Dihydroxy-6-methylcyclohexa-3,5-dienecarboxylate. o-Toluate + Oxygen + NADH + H+ <=> 1,2-Dihydroxy-6-methylcyclohexa-3,5-dienecarboxylate + NAD+ (R05428, EC 1.14.12.-). Catalysed by benzoate/toluate 1,2-dioxygenase subunit alpha: benA; benzoate/toluate 1,2-dioxygenase subunit beta: benB; benzoate/toluate 1,2-dioxygenase reductase component: benC, isoF.
Step 6: 1,2-Dihydroxy-6-methylcyclohexa-3,5-dienecarboxylate => 2,3-Dihydroxytoluene. 1,2-Dihydroxy-6-methylcyclohexa-3,5-dienecarboxylate + NAD+ <=> 2,3-Dihydroxytoluene + NADH + CO2 + H+ (R05314, EC 1.3.1.68). Catalysed by dihydroxycyclohexadiene carboxylate dehydrogenase: JVH1_25345.
Step 7: New starting compound: m-Methylbenzoate => 1,6-Dihydroxy-5-methylcyclohexa-2,4-dienecarboxylate. m-Methylbenzoate + NADH + Oxygen + H+ <=> 1,6-Dihydroxy-5-methylcyclohexa-2,4-dienecarboxylate + NAD+ (R05665, EC 1.14.12.-). Catalysed by benzoate/toluate 1,2-dioxygenase subunit alpha: benA; benzoate/toluate 1,2-dioxygenase subunit beta: benB; benzoate/toluate 1,2-dioxygenase reductase component: benC, isoF.
Step 8: 1,6-Dihydroxy-5-methylcyclohexa-2,4-dienecarboxylate => 2,3-Dihydroxytoluene. 1,6-Dihydroxy-5-methylcyclohexa-2,4-dienecarboxylate + NAD+ <=> 2,3-Dihydroxytoluene + CO2 + NADH + H+ (R05309, EC 1.3.1.-). Catalysed by dihydroxycyclohexadiene carboxylate dehydrogenase: JVH1_25345.

Trans-cinnamate degradation, trans-cinnamate => acetyl-CoA (module M00545, complete in this genome)
Step 1: trans-Cinnamate => cis-3-(3-Carboxyethenyl)-3,5-cyclohexadiene-1,2-diol. trans-Cinnamate + Oxygen + NADH + H+ <=> cis-3-(3-Carboxyethenyl)-3,5-cyclohexadiene-1,2-diol + NAD+ (R06783, EC 1.14.12.19). Catalysed by 3-phenylpropionate/trans-cinnamate dioxygenase ferredoxin reductase component: JVH1_28270; 3-phenylpropionate/trans-cinnamate dioxygenase subunit alpha: JVH1_39375; 3-phenylpropionate/trans-cinnamate dioxygenase ferredoxin component: JVH1_39380.
Step 2: cis-3-(3-Carboxyethenyl)-3,5-cyclohexadiene-1,2-diol => trans-2,3-Dihydroxycinnamate. Reaction R06785.
Step 3: From the substrate of step 1: trans-Cinnamate => trans-3-Hydroxycinnamate. Reaction R06781.
Step 4: trans-3-Hydroxycinnamate => trans-2,3-Dihydroxycinnamate. Reaction R06787.
Step 5: trans-2,3-Dihydroxycinnamate => 2-Hydroxy-6-ketononatrienedioate. trans-2,3-Dihydroxycinnamate + Oxygen <=> 2-Hydroxy-6-ketononatrienedioate (R06788, EC 1.13.11.16). Catalysed by 2,3-dihydroxyphenylpropionate 1,2-dioxygenase: JVH1_18975.
Step 6: 2-Hydroxy-6-ketononatrienedioate => 2-Hydroxy-2,4-pentadienoate. 2-Hydroxy-6-ketononatrienedioate + H2O <=> 2-Hydroxy-2,4-pentadienoate + Fumarate (R06789, EC 3.7.1.14). Catalysed by 2-hydroxy-6-oxonona-2,4-dienedioate hydrolase: JVH1_35290, JVH1_41820.
Step 7: 2-Hydroxy-2,4-pentadienoate => 4-Hydroxy-2-oxopentanoate. 2-Hydroxy-2,4-pentadienoate + H2O <=> 4-Hydroxy-2-oxopentanoate (R02601, EC 4.2.1.80). Catalysed by 2-keto-4-pentenoate hydratase: JVH1_18970, JVH1_33675.
Step 8: 4-Hydroxy-2-oxopentanoate => Acetaldehyde. Acetaldehyde + Pyruvate <=> 4-Hydroxy-2-oxopentanoate (R00750, EC 4.1.3.39). Catalysed by 4-hydroxy 2-oxovalerate aldolase: dmpG (JVH1_07355), dmpG (JVH1_13655), dmpG (JVH1_17185), dmpG (JVH1_33685), dmpG (JVH1_35310), dmpG (JVH1_41765).
Step 9: Acetaldehyde => Acetyl-CoA. Reaction R00228.

Catechol ortho-cleavage, catechol => 3-oxoadipate (module M00568, complete in this genome)
Step 1: Catechol => cis,cis-Muconate. Catechol + Oxygen <=> cis,cis-Muconate (R00817, EC 1.13.11.1). Catalysed by catechol 1,2-dioxygenase: JVH1_19015, catA (JVH1_24605), catA (JVH1_25415).
Step 2: cis,cis-Muconate <=> (S)-5-Oxo-2,5-dihydrofuran-2-acetate (R06989, EC 5.5.1.1). Catalysed by muconate cycloisomerase: JVH1_25420.
Step 3: (S)-5-Oxo-2,5-dihydrofuran-2-acetate <=> 2-Oxo-2,3-dihydrofuran-5-acetate (R06990, EC 5.3.3.4). Catalysed by muconolactone D-isomerase: catC (JVH1_25425).
Step 4: 2-Oxo-2,3-dihydrofuran-5-acetate => 3-Oxoadipate. 2-Oxo-2,3-dihydrofuran-5-acetate + H2O <=> 3-Oxoadipate (R02991, EC 3.1.1.24). Catalysed by 3-oxoadipate enol-lactonase / 4-carboxymuconolactone decarboxylase: pcaD (JVH1_30655).

Catechol meta-cleavage, catechol => acetyl-CoA / 4-methylcatechol => propanoyl-CoA (module M00569, partly present)
Step 1: Catechol => 2-Hydroxymuconate semialdehyde. Catechol + Oxygen <=> 2-Hydroxymuconate semialdehyde (R00816, EC 1.13.11.2). Catalysed by catechol 2,3-dioxygenase: JVH1_19065.
Step 2: 2-Hydroxymuconate semialdehyde => 2-Hydroxymuconate. 2-Hydroxymuconate semialdehyde + NAD+ + H2O <=> 2-Hydroxymuconate + NADH + H+ (R02762, EC 1.2.1.85). Catalysed by aminomuconate-semialdehyde/2-hydroxymuconate-6-semialdehyde dehydrogenase: JVH1_17180.
Step 3: 2-Hydroxymuconate <=> gamma-Oxalocrotonate (R03966, EC 5.3.2.6). Catalysed by 4-oxalocrotonate tautomerase: JVH1_17125, JVH1_32635.
Step 4: gamma-Oxalocrotonate => 2-Hydroxy-2,4-pentadienoate. gamma-Oxalocrotonate <=> 2-Hydroxy-2,4-pentadienoate + CO2 (R02602, EC 4.1.1.77). Catalysed by 2-oxo-3-hexenedioate decarboxylase: JVH1_17120, JVH1_20175.
  Alternative to steps 2-4: 2-Hydroxymuconate semialdehyde => 2-Hydroxy-2,4-pentadienoate. 2-Hydroxy-2,4-pentadienoate + Formate <=> 2-Hydroxymuconate semialdehyde + H2O (R02604, EC 3.7.1.9). Catalysed by 2-hydroxymuconate-semialdehyde hydrolase: JVH1_19070.
Step 5: 2-Hydroxy-2,4-pentadienoate => 4-Hydroxy-2-oxopentanoate. Reaction R02601 (JVH1_18970, JVH1_33675), as in step 7 of module M00545.
Step 6: 4-Hydroxy-2-oxopentanoate => Pyruvate + Acetaldehyde. Reaction R00750 (dmpG), as in step 8 of module M00545.
Step 7: Acetaldehyde => Acetyl-CoA. Reaction R00228.
Step 8: New starting compound: 4-Methylcatechol => 2-Hydroxy-5-methyl-cis,cis-muconic semialdehyde. 4-Methylcatechol + Oxygen <=> 2-Hydroxy-5-methyl-cis,cis-muconic semialdehyde (R05295, EC 1.13.11.2). Catalysed by catechol 2,3-dioxygenase: JVH1_19065.
Step 9: 2-Hydroxy-5-methyl-cis,cis-muconic semialdehyde => 2-Hydroxy-5-methyl-cis,cis-muconate. 2-Hydroxy-5-methyl-cis,cis-muconic semialdehyde + NAD+ + H2O <=> 2-Hydroxy-5-methyl-cis,cis-muconate + NADH + H+ (R05353, EC 1.2.1.85). Catalysed by aminomuconate-semialdehyde/2-hydroxymuconate-6-semialdehyde dehydrogenase: JVH1_17180.
Step 10: 2-Hydroxy-5-methyl-cis,cis-muconate <=> 2-Oxo-5-methyl-cis-muconate (R05389, EC 5.3.2.6). Catalysed by 4-oxalocrotonate tautomerase: JVH1_17125, JVH1_32635.
Step 11: 2-Oxo-5-methyl-cis-muconate => 2-Hydroxy-cis-hex-2,4-dienoate. 2-Oxo-5-methyl-cis-muconate <=> 2-Hydroxy-cis-hex-2,4-dienoate + CO2 (R05374, EC 4.1.1.77). Catalysed by 2-oxo-3-hexenedioate decarboxylase: JVH1_17120, JVH1_20175.
  Alternative to steps 9-11: 2-Hydroxy-5-methyl-cis,cis-muconic semialdehyde => 2-Hydroxy-cis-hex-2,4-dienoate. 2-Hydroxy-5-methyl-cis,cis-muconic semialdehyde + H2O <=> Formate + 2-Hydroxy-cis-hex-2,4-dienoate (R05865, EC 3.7.1.9). Catalysed by 2-hydroxymuconate-semialdehyde hydrolase: JVH1_19070.
Step 12: 2-Hydroxy-cis-hex-2,4-dienoate => 4-Hydroxy-2-oxohexanoic acid. Reaction R05864.
Step 13: 4-Hydroxy-2-oxohexanoic acid => Pyruvate + Propanal. Reaction R05298.
Step 14: Propanal => Propanoyl-CoA. Reaction R09097.

Xylene degradation, xylene => methylbenzoate (module M00537, partly present)
Step 1: p-Xylene => 4-Methylbenzyl alcohol. Reaction R05288.
Step 2: 4-Methylbenzyl alcohol => p-Tolualdehyde. 4-Methylbenzyl alcohol + NAD+ <=> p-Tolualdehyde + NADH + H+ (R05282, EC 1.1.1.90). Catalysed by aryl-alcohol dehydrogenase: JVH1_23200.
Step 3: p-Tolualdehyde => Toluate. p-Tolualdehyde + NADP+ + H2O <=> Toluate + NADPH + H+ (R05289, EC 1.2.1.28). Catalysed by benzaldehyde dehydrogenase (NAD): JVH1_23530.
Step 4: New starting compound: o-Xylene => 2-Methylbenzyl alcohol. Reaction R05442.
Step 5: 2-Methylbenzyl alcohol => 2-Methylbenzaldehyde. 2-Methylbenzyl alcohol + NAD+ <=> 2-Methylbenzaldehyde + NADH + H+ (R05348, EC 1.1.1.90). Catalysed by aryl-alcohol dehydrogenase: JVH1_23200.
Step 6: 2-Methylbenzaldehyde => o-Toluate. 2-Methylbenzaldehyde + NADP+ + H2O <=> o-Toluate + NADPH + H+ (R05663, EC 1.2.1.28). Catalysed by benzaldehyde dehydrogenase (NAD): JVH1_23530.
Step 7: New starting compound: m-Xylene => 3-Methylbenzyl alcohol. Reaction R05443.
Step 8: 3-Methylbenzyl alcohol => 3-Methylbenzaldehyde. 3-Methylbenzyl alcohol + NAD+ <=> 3-Methylbenzaldehyde + NADH + H+ (R05347, EC 1.1.1.90). Catalysed by aryl-alcohol dehydrogenase: JVH1_23200.
Step 9: 3-Methylbenzaldehyde => m-Methylbenzoate. 3-Methylbenzaldehyde + NADP+ + H2O <=> m-Methylbenzoate + NADPH + H+ (R05664, EC 1.2.1.28). Catalysed by benzaldehyde dehydrogenase (NAD): JVH1_23530.

Toluene degradation, toluene => benzoate (module M00538, partly present)
Step 1: Toluene => Benzyl alcohol. Benzyl alcohol + 2 Oxidized ferredoxin + H2O <=> Toluene + Oxygen + 2 Reduced ferredoxin + 2 H+ (R02550, EC 1.14.13.-). Catalysed by toluene monooxygenase system protein B: isoB (JVH1_41530); toluene monooxygenase system ferredoxin subunit: isoC (JVH1_41525); toluene monooxygenase system protein D: isoD (JVH1_41520); toluene monooxygenase system protein E: isoE (JVH1_41515).
Step 2: Benzyl alcohol => Benzaldehyde. Benzyl alcohol + NAD+ <=> Benzaldehyde + NADH + H+ (R01763, EC 1.1.1.90). Catalysed by aryl-alcohol dehydrogenase: JVH1_23200.
Step 3: Benzaldehyde => Benzoate. Benzaldehyde + NAD+ + H2O <=> Benzoate + NADH + H+ (R01419, EC 1.2.1.28). Catalysed by benzaldehyde dehydrogenase (NAD): JVH1_23530.

Further reactions
  Benzylsuccinate => Benzylsuccinyl-CoA. Benzylsuccinate + Succinyl-CoA <=> Benzylsuccinyl-CoA + Succinate (R05588, EC 2.8.3.15). Catalysed by benzylsuccinate CoA-transferase BbsF subunit: JVH1_42150.
  p-Cumate => cis-2,3-Dihydroxy-2,3-dihydro-p-cumate. p-Cumate + Oxygen + NADH + H+ <=> cis-2,3-Dihydroxy-2,3-dihydro-p-cumate + NAD+ (R05247, EC 1.14.12.25). Catalysed by p-cumate 2,3-dioxygenase subunit alpha: JVH1_23300; p-cumate 2,3-dioxygenase subunit beta: JVH1_23295.
  cis-2,3-Dihydroxy-2,3-dihydro-p-cumate => 2,3-Dihydroxy-p-cumate. cis-2,3-Dihydroxy-2,3-dihydro-p-cumate + NAD+ <=> 2,3-Dihydroxy-p-cumate + NADH + H+ (R05240, EC 1.3.1.58). Catalysed by 2,3-dihydroxy-2,3-dihydro-p-cumate dehydrogenase: JVH1_23285.
  Benzoyl-CoA => Cyclohexa-1,5-diene-1-carbonyl-CoA. Benzoyl-CoA + Reduced ferredoxin + 2 ATP + 2 H2O <=> Cyclohexa-1,5-diene-1-carbonyl-CoA + Oxidized ferredoxin + 2 Orthophosphate + 2 ADP (R02451, EC 1.3.7.8). Catalysed by benzoyl-CoA reductase subunit B: JVH1_22970.
  Benzene => Phenol. Benzene + Oxygen + NADH + H+ <=> Phenol + NAD+ + H2O (R10042, EC 1.14.13.244). Catalysed by phenol/toluene 2-monooxygenase (NADH) P3/A3: isoA (JVH1_41535).
  Phenol => Catechol. Phenol + Oxygen + NADH + H+ <=> Catechol + NAD+ + H2O (R10043, EC 1.14.13.244). Catalysed by phenol/toluene 2-monooxygenase (NADH) P3/A3: isoA.
  2-Oxocyclohexane-1-carbonyl-CoA => Pimeloyl-CoA. 2-Oxocyclohexane-1-carbonyl-CoA + H2O <=> Pimeloyl-CoA (R05592, EC 3.1.2.-). Catalysed by 2-ketocyclohexanecarboxyl-CoA hydrolase: JVH1_23170.
  Phthalate => cis-4,5-Dihydroxycyclohexa-1(6),2-diene-1,2-dicarboxylate. Phthalate + Oxygen + NADH + H+ <=> cis-4,5-Dihydroxycyclohexa-1(6),2-diene-1,2-dicarboxylate + NAD+ (R03630, EC 1.14.12.7). Catalysed by phthalate 4,5-dioxygenase: JVH1_38360.
  Succinate + 2-Hydroxy-2,4-pentadienoate => 2-Hydroxy-6-oxonona-2,4-diene-1,9-dioate. 2-Hydroxy-2,4-pentadienoate + Succinate <=> 2-Hydroxy-6-oxonona-2,4-diene-1,9-dioate + H2O (R02603, EC 3.7.1.14). Catalysed by 2-hydroxy-6-oxonona-2,4-dienedioate hydrolase: JVH1_35290, JVH1_41820.
  4-Methylcatechol => 3-Methyl-cis,cis-hexadienedioate. 4-Methylcatechol + Oxygen <=> 3-Methyl-cis,cis-hexadienedioate (R05299, EC 1.13.11.1). Catalysed by catechol 1,2-dioxygenase: JVH1_19015, catA.
  3-Methyl-cis,cis-hexadienedioate <=> 3-Methylmuconolactone (R09229, EC 5.5.1.1). Catalysed by muconate cycloisomerase: JVH1_25420.
  Toluate => cis-1,2-Dihydroxy-4-methylcyclohexa-3,5-diene-1-carboxylate. Toluate + Oxygen + NADPH + H+ <=> cis-1,2-Dihydroxy-4-methylcyclohexa-3,5-diene-1-carboxylate + NADP+ (R05291, EC 1.14.12.-). Catalysed by benzoate/toluate 1,2-dioxygenase subunit alpha: benA; benzoate/toluate 1,2-dioxygenase subunit beta: benB; benzoate/toluate 1,2-dioxygenase reductase component: benC, isoF.
  cis-1,2-Dihydroxy-4-methylcyclohexa-3,5-diene-1-carboxylate => 4-Methylcatechol. cis-1,2-Dihydroxy-4-methylcyclohexa-3,5-diene-1-carboxylate + NADP+ <=> 4-Methylcatechol + CO2 + NADPH + H+ (R05293, EC 1.3.1.67). Catalysed by dihydroxycyclohexadiene carboxylate dehydrogenase: JVH1_25345.
  3,4-Dihydroxybenzoate => 3-Carboxy-cis,cis-muconate. 3,4-Dihydroxybenzoate + Oxygen <=> 3-Carboxy-cis,cis-muconate (R01631, EC 1.13.11.3). Catalysed by protocatechuate 3,4-dioxygenase, alpha subunit: pcaG (JVH1_30665); protocatechuate 3,4-dioxygenase, beta subunit: pcaH (JVH1_30670).
  3-Carboxy-cis,cis-muconate => 2-Carboxy-2,5-dihydro-5-oxofuran-2-acetate. 2-Carboxy-2,5-dihydro-5-oxofuran-2-acetate <=> 3-Carboxy-cis,cis-muconate (R03307, EC 5.5.1.2). Catalysed by 3-carboxy-cis,cis-muconate cycloisomerase: pcaB (JVH1_30660), JVH1_35890.
  2-Carboxy-2,5-dihydro-5-oxofuran-2-acetate => 2-Oxo-2,3-dihydrofuran-5-acetate. 2-Carboxy-2,5-dihydro-5-oxofuran-2-acetate <=> 2-Oxo-2,3-dihydrofuran-5-acetate + CO2 (R03470, EC 4.1.1.44). Catalysed by 3-oxoadipate enol-lactonase / 4-carboxymuconolactone decarboxylase: pcaD.
  4-Hydroxybenzoate => 3,4-Dihydroxybenzoate. 4-Hydroxybenzoate + Oxygen + NADPH + H+ <=> 3,4-Dihydroxybenzoate + NADP+ + H2O (R01298, EC 1.14.13.2). Catalysed by p-hydroxybenzoate 3-monooxygenase: JVH1_24490.
  Benzoate => (1R,6S)-1,6-Dihydroxycyclohexa-2,4-diene-1-carboxylate. Benzoate + NADPH + H+ + Oxygen <=> (1R,6S)-1,6-Dihydroxycyclohexa-2,4-diene-1-carboxylate + NADP+ (R05622, EC 1.14.12.10). Catalysed by benzoate/toluate 1,2-dioxygenase subunit alpha: benA; benzoate/toluate 1,2-dioxygenase subunit beta: benB; benzoate/toluate 1,2-dioxygenase reductase component: benC, isoF.
  2,3-Dihydroxytoluene => 2-Hydroxy-6-keto-2,4-heptadienoate. 2,3-Dihydroxytoluene + Oxygen <=> 2-Hydroxy-6-keto-2,4-heptadienoate (R04089, EC 1.13.11.2). Catalysed by catechol 2,3-dioxygenase: JVH1_19065.
  Toluene => o-Cresol. Toluene + Oxygen + NADH + H+ <=> o-Cresol + NAD+ + H2O (R03560, EC 1.14.13.243). Catalysed by phenol/toluene 2-monooxygenase (NADH) P3/A3: isoA.
  o-Cresol => 2,3-Dihydroxytoluene. o-Cresol + Oxygen + NADH + H+ <=> 2,3-Dihydroxytoluene + NAD+ + H2O (R03608, EC 1.14.13.243). Catalysed by phenol/toluene 2-monooxygenase (NADH) P3/A3: isoA.
  Toluene => 3-Cresol. Toluene + Oxygen + NADPH + H+ <=> 3-Cresol + NADP+ + H2O (R03562, EC 1.14.13.-). Catalysed by toluene monooxygenase system protein B: isoB; toluene monooxygenase system ferredoxin subunit: isoC; toluene monooxygenase system protein D: isoD; toluene monooxygenase system protein E: isoE.
  3-Hydroxybenzaldehyde => 3-Hydroxybenzoate. 3-Hydroxybenzaldehyde + NAD+ + H2O <=> 3-Hydroxybenzoate + NADH + H+ (R07667, EC 1.2.1.28). Catalysed by benzaldehyde dehydrogenase (NAD): JVH1_23530.
  Toluene => 4-Cresol. Toluene + NADH + H+ + Oxygen <=> 4-Cresol + NAD+ + H2O (R05666, EC 1.14.13.236). Catalysed by toluene monooxygenase system protein B: isoB; toluene monooxygenase system ferredoxin subunit: isoC; toluene monooxygenase system protein D: isoD; toluene monooxygenase system protein E: isoE.
  Phenol => 4-Hydroxybenzoate. 4-Hydroxybenzoate <=> Phenol + CO2 (R01238, EC 4.1.1.61). Catalysed by flavin prenyltransferase: JVH1_39470.
  Cyclohexanone => epsilon-Caprolactone. Cyclohexanone + Oxygen + NADPH + H+ <=> epsilon-Caprolactone + NADP+ + H2O (R02231, EC 1.14.13.22). Catalysed by cyclohexanone monooxygenase: JVH1_20220.
  epsilon-Caprolactone => 6-Hydroxyhexanoic acid. epsilon-Caprolactone + H2O <=> 6-Hydroxyhexanoic acid (R03751, EC 3.1.1.83). Catalysed by epsilon-lactone hydrolase: JVH1_02765.
  Adipate semialdehyde => Adipate. Adipate semialdehyde + NADP+ + H2O <=> Adipate + NADPH + H+ (R05099, EC 1.2.1.4). Catalysed by NADP-dependent aldehyde dehydrogenase: JVH1_02505.
  4-Hydroxyphenylacetate => 3,4-Dihydroxyphenylacetate. 4-Hydroxyphenylacetate + Oxygen + NADH + H+ <=> 3,4-Dihydroxyphenylacetate + NAD+ + H2O (R02698, EC 1.14.14.9). Catalysed by flavin reductase (NADH): hpaC (JVH1_22665).
  3,4-Dihydroxy-9,10-secoandrosta-1,3,5(10)-triene-9,17-dione => 3-Hydroxy-5,9,17-trioxo-4,5:9,10-disecoandrosta-1(10),2-dien-4-oate. 3,4-Dihydroxy-9,10-secoandrosta-1,3,5(10)-triene-9,17-dione + Oxygen <=> 3-Hydroxy-5,9,17-trioxo-4,5:9,10-disecoandrosta-1(10),2-dien-4-oate (R04597, EC 1.13.11.25). Catalysed by 3,4-dihydroxy-9,10-secoandrosta-1,3,5(10)-triene-9,17-dione 4,5-dioxygenase: bphC (JVH1_07345), hsaC (JVH1_13625), bphC (JVH1_24740), JVH1_39390.
  3-Hydroxy-5,9,17-trioxo-4,5:9,10-disecoandrosta-1(10),2-dien-4-oate => 3-[(3aS,4S,7aS)-7a-Methyl-1,5-dioxo-octahydro-1H-inden-4-yl]propanoate. 3-Hydroxy-5,9,17-trioxo-4,5:9,10-disecoandrosta-1(10),2-dien-4-oate + H2O <=> 3-[(3aS,4S,7aS)-7a-Methyl-1,5-dioxo-octahydro-1H-inden-4-yl]propanoate + (2Z,4Z)-2-Hydroxyhexa-2,4-dienoate (R09883, EC 3.7.1.17). Catalysed by 4,5:9,10-diseco-3-hydroxy-5,9,17-trioxoandrosta-1(10),2-diene-4-oate hydrolase: hsaD (JVH1_13630).
  3-Vinylcatechol => 2-Hydroxy-6-oxoocta-2,4,7-trienoate. 3-Vinylcatechol + Oxygen <=> 2-Hydroxy-6-oxoocta-2,4,7-trienoate (R05404, EC 1.13.11.2). Catalysed by catechol 2,3-dioxygenase: JVH1_19065.
  2-Hydroxy-6-oxoocta-2,4,7-trienoate => Acrylic acid + 2-Hydroxy-2,4-pentadienoate. 2-Hydroxy-6-oxoocta-2,4,7-trienoate + H2O <=> 2-Hydroxy-2,4-pentadienoate + Acrylic acid (R05362, EC 3.7.1.9). Catalysed by 2-hydroxymuconate-semialdehyde hydrolase: JVH1_19070.
  (+)-cis-3,4-Dihydrophenanthrene-3,4-diol => Phenanthrene-3,4-diol. (+)-cis-3,4-Dihydrophenanthrene-3,4-diol + NAD+ <=> Phenanthrene-3,4-diol + NADH + H+ (R04151, EC 1.3.1.49). Catalysed by cis-3,4-dihydrophenanthrene-3,4-diol dehydrogenase: hcaB (JVH1_39455).
  Phenanthrene-3,4-diol => 2-Hydroxy-2H-benzo[h]chromene-2-carboxylate. Phenanthrene-3,4-diol + Oxygen <=> 2-Hydroxy-2H-benzo[h]chromene-2-carboxylate (R05650, EC 1.13.11.-). Catalysed by extradiol dioxygenase: JVH1_39360.
  (4R,7R)-4-Isopropenyl-7-methyl-2-oxo-oxepanone => (3R)-6-Hydroxy-3-isopropenyl-heptanoate. (4R,7R)-4-Isopropenyl-7-methyl-2-oxo-oxepanone + H2O <=> (3R)-6-Hydroxy-3-isopropenyl-heptanoate (R06390, EC 3.1.1.83). Catalysed by epsilon-lactone hydrolase: JVH1_02765.
  3-(2,3-Dihydroxyphenyl)propanoate => 2-Hydroxy-6-oxonona-2,4-diene-1,9-dioate. 3-(2,3-Dihydroxyphenyl)propanoate + Oxygen <=> 2-Hydroxy-6-oxonona-2,4-diene-1,9-dioate (R04376, EC 1.13.11.16). Catalysed by 2,3-dihydroxyphenylpropionate 1,2-dioxygenase: JVH1_18975.
  Phenylpropanoate => cis-3-(Carboxy-ethyl)-3,5-cyclo-hexadiene-1,2-diol. Phenylpropanoate + Oxygen + NADH + H+ <=> cis-3-(Carboxy-ethyl)-3,5-cyclo-hexadiene-1,2-diol + NAD+ (R06782, EC 1.14.12.19). Catalysed by 3-phenylpropionate/trans-cinnamate dioxygenase ferredoxin reductase component: JVH1_28270; 3-phenylpropionate/trans-cinnamate dioxygenase subunit alpha: JVH1_39375; 3-phenylpropionate/trans-cinnamate dioxygenase ferredoxin component: JVH1_39380.
  2-Fluorobenzoate => 6-Fluorocyclohexadiene-cis,cis-1,2-diol-1-carboxylate. 2-Fluorobenzoate + NADH + H+ + Oxygen <=> 6-Fluorocyclohexadiene-cis,cis-1,2-diol-1-carboxylate + NAD+ (R08101, EC 1.14.12.10). Catalysed by benzoate/toluate 1,2-dioxygenase subunit alpha: benA; benzoate/toluate 1,2-dioxygenase subunit beta: benB; benzoate/toluate 1,2-dioxygenase reductase component: benC, isoF.
  3-Fluorobenzoate => 5-Fluorocyclohexadiene-cis,cis-1,2-diol-1-carboxylate. 3-Fluorobenzoate + NADH + H+ + Oxygen <=> 5-Fluorocyclohexadiene-cis,cis-1,2-diol-1-carboxylate + NAD+ (R08109, EC 1.14.12.10). Catalysed by benzoate/toluate 1,2-dioxygenase subunit alpha: benA; benzoate/toluate 1,2-dioxygenase subunit beta: benB; benzoate/toluate 1,2-dioxygenase reductase component: benC, isoF.
  5-Fluorocyclohexadiene-cis,cis-1,2-diol-1-carboxylate => 4-Fluorocatechol. 5-Fluorocyclohexadiene-cis,cis-1,2-diol-1-carboxylate + NAD+ <=> 4-Fluorocatechol + NADH + CO2 + H+ (R08112, EC 1.3.1.25). Catalysed by dihydroxycyclohexadiene carboxylate dehydrogenase: JVH1_25345.
  4-Fluorobenzoate => 4-Fluorocyclohexadiene-cis,cis-1,2-diol-1-carboxylate. 4-Fluorobenzoate + NADH + H+ + Oxygen <=> 4-Fluorocyclohexadiene-cis,cis-1,2-diol-1-carboxylate + NAD+ (R08110, EC 1.14.12.10). Catalysed by benzoate/toluate 1,2-dioxygenase subunit alpha: benA; benzoate/toluate 1,2-dioxygenase subunit beta: benB; benzoate/toluate 1,2-dioxygenase reductase component: benC, isoF.
  4-Fluorocyclohexadiene-cis,cis-1,2-diol-1-carboxylate => 4-Fluorocatechol. 4-Fluorocyclohexadiene-cis,cis-1,2-diol-1-carboxylate + NAD+ <=> 4-Fluorocatechol + NADH + CO2 + H+ (R08113, EC 1.3.1.25). Catalysed by dihydroxycyclohexadiene carboxylate dehydrogenase: JVH1_25345.

Modules complete in this genome
  Trans-cinnamate degradation, trans-cinnamate => acetyl-CoA (M00545)
  Benzoate degradation, benzoate => catechol / methylbenzoate => methylcatechol (M00551)
  Catechol ortho-cleavage, catechol => 3-oxoadipate (M00568)
